KBase model GCF_000832985.1: Valine, leucine and isoleucine degradation
Organism: Priestia megaterium NBRC 15308 = ATCC 14581
21 reactions and 21 genes.
The model file names no subsystems; reactions are grouped by the subsystem or pathway that their identifiers have in BiGG, VMH, KEGG or MetaCyc, so a group may be only a fragment of its pathway.

1. (2S,3S)-3-hydroxy-2-methylbutanoyl-CoA:NAD+ oxidoreductase (rxn02933_c0), EC 1.1.1.178, 1.1.1.35
   NAD + 2-methyl-3-hydroxy-butyryl-CoA <=> NADH + H+ + 2-Methylacetoacetyl-CoA  (cytosol)
   Genes: BG04_RS23345 and BG04_RS10075
   KEGG R04203

2. acetyl-CoA:propanoyl-CoA 2-C-acetyltransferase (rxn00676_c0), EC 2.3.1.16, 2.3.1.9
   Acetyl-CoA + Propionyl-CoA <=> CoA + 2-Methylacetoacetyl-CoA  (cytosol)
   Genes: BG04_RS10965 or (BG04_RS24350 and BG04_RS10070 and BG04_RS06805 and BG04_RS23415)
   KEGG R00927

3. 2-methylpropanoyl-CoA:enzyme N6-(dihydrolipoyl)lysine S-(2-methylpropanoyl)transferase (rxn01925_c0), EC 2.3.1.168
   Dihydrolipoamide + Isobutyryl-CoA <=> CoA + S-(2-Methylpropionyl)-dihydrolipoamide  (cytosol)
   Genes: BG04_RS06955
   KEGG R02662

4. rxn07431 (rxn07431_c0), EC 1.2.4.4
   Lipoamide + 2-Methyl-1-hydroxypropyl-TPP <=> TPP + S-(2-Methylpropionyl)-dihydrolipoamide  (cytosol)
   Genes: BG04_RS06965 and BG04_RS06960
   KEGG R07600

5. rxn07434 (rxn07434_c0), EC 1.2.4.4
   TPP + H+ + 3MOP => CO2 + 2-Methyl-1-hydroxybutyl-TPP  (cytosol)
   Genes: BG04_RS06965 and BG04_RS06960
   KEGG R07603

6. rxn07435 (rxn07435_c0), EC 1.2.4.4
   Lipoamide + 2-Methyl-1-hydroxybutyl-TPP <=> TPP + S-(2-Methylbutanoyl)-dihydrolipoamide-E  (cytosol)
   Genes: BG04_RS06965 and BG04_RS06960
   KEGG R07604

7. rxn07433 (rxn07433_c0), EC 1.2.4.4
   Lipoamide + 3-Methyl-1-hydroxybutyl-TPP <=> TPP + S-(3-Methylbutanoyl)-dihydrolipoamide-E  (cytosol)
   Genes: BG04_RS06965 and BG04_RS06960
   KEGG R07602

8. rxn07430 (rxn07430_c0), EC 1.2.4.4
   TPP + H+ + 3-Methyl-2-oxobutanoate => CO2 + 2-Methyl-1-hydroxypropyl-TPP  (cytosol)
   Genes: BG04_RS06965 and BG04_RS06960
   KEGG R07599

9. rxn07432 (rxn07432_c0), EC 1.2.4.4
   TPP + H+ + 4MOP => CO2 + 3-Methyl-1-hydroxybutyl-TPP  (cytosol)
   Genes: BG04_RS06965 and BG04_RS06960
   KEGG R07601

10. 3-methylbutanoyl-CoA:enzyme N6-(dihydrolipoyl)lysine S-(3-methylbutanoyl)transferase (rxn06586_c0), EC 2.3.1.168
   Dihydrolipoamide + Isovaleryl-CoA <=> CoA + S-(3-Methylbutanoyl)-dihydrolipoamide-E  (cytosol)
   Genes: BG04_RS06955
   KEGG R04097

11. (S)-2-methylbutanoyl-CoA:enzyme N6-(dihydrolipoyl)lysine S-(2-methylbutanoyl)transferase (rxn06335_c0), EC 2.3.1.168
   Dihydrolipoamide + 2-Methylbutyryl-CoA <=> CoA + S-(2-Methylbutanoyl)-dihydrolipoamide-E  (cytosol)
   Genes: BG04_RS06955
   KEGG R03174

12. L-Isoleucine:2-oxoglutarate aminotransferase (rxn01575_c0), EC 2.6.1.42
   2-Oxoglutarate + L-Isoleucine <=> L-Glutamate + 3MOP  (cytosol)
   Genes: BG04_RS24445
   KEGG R02199

13. L-Valine:2-oxoglutarate aminotransferase (rxn00903_c0), EC 2.6.1.42, 2.6.1.6
   2-Oxoglutarate + L-Valine <=> L-Glutamate + 3-Methyl-2-oxobutanoate  (cytosol)
   Genes: BG04_RS24445
   KEGG R01214

14. L-Leucine:2-oxoglutarate aminotransferase (rxn00806_c0), EC 2.6.1.42, 2.6.1.6, 2.6.1.67
   2-Oxoglutarate + L-Leucine <=> L-Glutamate + 4MOP  (cytosol)
   Genes: BG04_RS24445
   KEGG R01090

15. L-leucine:NAD+ oxidoreductase(deaminating) (rxn00804_c0), EC 1.4.1.9
   H2O + NAD + L-Leucine <=> NADH + NH3 + H+ + 4MOP  (cytosol)
   Genes: BG04_RS06980
   KEGG R01088

16. L-Valine:NAD+ oxidoreductase(deaminating) (rxn01045_c0), EC 1.4.1.-, 1.4.1.23, 1.4.1.9
   H2O + NAD + L-Valine <=> NADH + NH3 + H+ + 3-Methyl-2-oxobutanoate  (cytosol)
   Genes: BG04_RS06980
   KEGG R01434

17. (S)-3-Hydroxyisobutyryl-CoA hydro-lyase (rxn02949_c0), EC 4.2.1.17
   H2O + Methacrylyl-CoA <=> (S)-3-Hydroxyisobutyryl-CoA  (cytosol)
   Genes: BG04_RS23380 and BG04_RS23350 and BG04_RS06250 and BG04_RS14535 and BG04_RS14350 and BG04_RS08715
   KEGG R04224

18. (2S,3S)-3-Hydroxy-2-methylbutanoyl-CoA hydro-liase (rxn02934_c0), EC 4.2.1.17
   2-methyl-3-hydroxy-butyryl-CoA <=> H2O + Tiglyl-CoA  (cytosol)
   Genes: (BG04_RS23380 and BG04_RS23350 and BG04_RS06250 and BG04_RS14535 and BG04_RS14350 and BG04_RS08715) or BG04_RS10075
   KEGG R04204

19. Methylmalonyl-CoA epimerase (rxn01996_c0), EC 5.1.99.1
   L-methylmalonyl-CoA <=> D-methylmalonyl-CoA  (cytosol)
   Genes: BG04_RS06905
   KEGG R02765

20. (R)-Methylmalonyl-CoA CoA-carbonylmutase (rxn00602_c0), EC 5.4.99.2
   L-methylmalonyl-CoA <=> Succinyl-CoA  (cytosol)
   Genes: BG04_RS10940
   KEGG R00833

21. 3-Methylcrotonoyl-CoA:carbon-dioxide ligase (ADP-forming) (rxn02889_c0), EC 6.4.1.4
   ATP + H2CO3 + Dimethylacryloyl-CoA <=> ADP + Phosphate + H+ + 3-Methylglutaconyl-CoA  (cytosol)
   Genes: BG04_RS06225
   KEGG R04138